One subsystem of 645463.57 (emmamglass/PATHGENN), a genome-scale metabolic model of Clostridioides difficile R20291: 10 reactions and 15 genes.
The model file names no subsystems; reactions are grouped by the subsystem or pathway that their identifiers have in BiGG, VMH, KEGG or MetaCyc, so a group may be only a fragment of its pathway.
Gene identifiers with a prefix, such as cdc:CD196_1623, appear to be sequence matches in KEGG and can belong to other species.

reaction | equation | compartment | EC | gene rule | PMID
5-Amino-6-(5-Phosphoribitylamino)Uracil:Nadp+ 1'-Oxidoreductase | 5-Amino-6--5-phosphoribitylaminouracil + NADP ⇌ NADPH + H+ + 5-Amino-6--5-phosphoribosylaminouracil | cytosol | 1.1.1.193 | cdc:CD196_1623 | -
5-amino-6-(5-phosphoribitylamino)uracil phosphatase | H2O + 5-Amino-6--5-phosphoribitylaminouracil → Phosphate + 4--1-D-Ribitylamino-5-aminouracil | cytosol | 3.1.3.-, 3.1.3.104 | bso:BSNT_06749 or sje:AAV35_001515 or erm:EYR00_04730 or vhl:BME96_15615 or fpd:CTM68_09610 or ebm:SG0102_09960 or bha:BH0497 | -
5-amino-6-(D-ribitylamino)uracil butanedionetransferase | 4--1-D-Ribitylamino-5-aminouracil + 3-4-dihydroxy-2-butanone4-phosphate → 6-7-Dimethyl-8--1-D-ribityllumazine + 2 H2O + Phosphate + H+ | cytosol | 2.5.1.78 | cdc:CD196_1620 | -
6,7-Dimethyl-8-(1-D-ribityl)lumazine:6,7-dimethyl-8-(1-D-ribityl) | H+ + 2 6-7-Dimethyl-8--1-D-ribityllumazine → Riboflavin + 4--1-D-Ribitylamino-5-aminouracil | cytosol | 2.5.1.9 | cdf:CD630_16990 | -
ATP:riboflavin 5'-phosphotransferase | Riboflavin + ATP ⇌ ADP + FMN | cytosol | 2.7.1.26 | fsa:C5Q98_01020 or cdc:CD196_1177 or sbr:SY1_23010 | -
ATP:FMN adenylyltransferase | ATP + FMN → FAD + PPi | cytosol | 2.7.7.2 | fsa:C5Q98_01020 or cdc:CD196_1177 or sbr:SY1_23010 | -
Fmn Hydrolase | H2O + FMN → Phosphate + H+ + Riboflavin | cytosol | 3.1.3.-, 3.1.3.102, 3.1.3.2 | erm:EYR00_04730 or ebm:SG0102_09960 | -
GTP 7,8-8,9-dihydrolase (diphosphate-forming) | 3 H2O + GTP → PPi + Formate + 3 H+ + 2,5-Diamino-6-(5'-phosphoribosylamino)-4-pyrimidineone | cytosol | 3.5.4.25 | arn:CGK93_10245 or cdf:CD630_16980 | -
2,5-Diamino-6-hydroxy-4-(5-phosphoribosylamino)-pyrimidine 2-aminohydrolase | 2,5-Diamino-6-(5'-phosphoribosylamino)-4-pyrimidineone + H2O + H+ → 5-Amino-6--5-phosphoribosylaminouracil + NH3 | cytosol | 3.5.4.26 | cdc:CD196_1623 | -
3,4-Dihydroxy-2-butanone 4-phosphate synthase | D-Ribulose5-phosphate → Formate + H+ + 3-4-dihydroxy-2-butanone4-phosphate | cytosol | 4.1.99.12 | cdf:CD630_16980 | -

Genes: fsa:C5Q98_01020, cdc:CD196_1177, sbr:SY1_23010, cdc:CD196_1623, cdc:CD196_1620, bso:BSNT_06749, sje:AAV35_001515, erm:EYR00_04730, vhl:BME96_15615, fpd:CTM68_09610, ebm:SG0102_09960, bha:BH0497, arn:CGK93_10245, cdf:CD630_16980, cdf:CD630_16990

Subsystem: Riboflavin metabolism